Riboflavin metabolism in Prevotella sp. P4-65 & P4-76 & P5-60 & P5-119 & P5-125 & CAG:592 (metagenomic species pangenome msp_0176)
Subsystem of Gut microbiome atlas model msp_0176, a genome-scale metabolic model of Prevotella sp. P4-65 & P4-76 & P5-60 & P5-119 & P5-125 & CAG:592 (metagenomic species pangenome msp_0176). It holds 10 reactions.
The model file names no subsystems; reactions are grouped by the subsystem or pathway that their identifiers have in BiGG, VMH, KEGG or MetaCyc, so a group may be only a fragment of its pathway.

1. GTP 7,8-8,9-dihydrolase (pyrophosphate-forming) (rxn00300), EC 3.5.4.25
   3 H2O + GTP => PPi + Formate + H+ + 2,5-Diamino-6-(5'-phosphoribosylamino)-4-pyrimidineone  (cytosol)

2. 2,5-Diamino-6-hydroxy-4-(5-phosphoribosylamino)-pyrimidine (rxn02475), EC 3.5.4.26
   H2O + H+ + 2,5-Diamino-6-(5'-phosphoribosylamino)-4-pyrimidineone => NH3 + 5-Amino-6--5-phosphoribosylaminouracil  (cytosol)

3. 5-amino-6-(5-phosphoribitylamino)uracil:NADP+ 1'-oxidoreductase (rxn02474), EC 1.1.1.193
   NADPH + H+ + 5-Amino-6--5-phosphoribosylaminouracil => NADP + 5-Amino-6--5-phosphoribitylaminouracil  (cytosol)

4. pyrimidine phosphatase (rxn05039), EC 3.1.3.-
   H2O + 5-Amino-6--5-phosphoribitylaminouracil => Phosphate + H+ + 4--1-D-Ribitylamino-5-aminouracil  (cytosol)

5. 6,7-Dimethyl-8-(1-D-ribityl)lumazine:6,7-dimethyl-8-(1-D-ribityl) (rxn03080), EC 2.5.1.9
   4--1-D-Ribitylamino-5-aminouracil + 3-4-dihydroxy-2-butanone4-phosphate <=> 2 H2O + Phosphate + H+ + 6-7-Dimethyl-8--1-D-ribityllumazine  (cytosol)

6. 6,7-Dimethyl-8-(1-D-ribityl)lumazine:6,7-dimethyl-8-(1-D-ribityl) (rxn00048), EC 2.5.1.9
   2 6-7-Dimethyl-8--1-D-ribityllumazine => Riboflavin + 4--1-D-Ribitylamino-5-aminouracil  (cytosol)

7. ATP:riboflavin 5'-phosphotransferase (rxn00392), EC 2.7.1.26
   ATP + Riboflavin => ADP + FMN  (cytosol)

8. ATP:FMN adenylyltransferase (rxn00122), EC 2.7.7.2
   ATP + FMN => PPi + FAD  (cytosol)

9. Riboflavin-5-phosphate phosphohydrolase (acid optimum) (rxn00391), EC 3.1.3.2
   H2O + FMN => Phosphate + H+ + Riboflavin  (cytosol)

10. 3,4-Dihydroxy-2-butanone 4-phosphate synthase (rxn05040), EC 4.1.99.12
   D-Ribulose5-phosphate => Formate + H+ + 3-4-dihydroxy-2-butanone4-phosphate  (cytosol)